Vitamin b6 metabolism in Saccharomyces cerevisiae S288C
Subsystem of The Consensus Genome-Scale Metabolic Model of Yeast (hongzhonglu/digital_cell_course), a genome-scale metabolic model of Saccharomyces cerevisiae S288C. It holds 8 reactions and 3 genes.

1. 4-hydroxy-L-threonine synthase, EC 4.2.3.1
   4-(phosphonooxy)-L-threonine + H2O -> 4-hydroxy-L-threonine + phosphate  (cytoplasm)
   Genes: THR4 [YCR053W]
   Evidence: PMID 8082795

2. pyridoxine 5'-phosphate oxidase, EC 1.4.3.5
   oxygen + pyridoxine 5'-phosphate -> hydrogen peroxide + pyridoxal 5'-phosphate  (cytoplasm)
   Genes: PDX3 [YBR035C]
   Note: rxnDirection curated (PR #227)

3. pyridoxine oxidase, EC 1.4.3.5
   oxygen + pyridoxine -> hydrogen peroxide + pyridoxal  (cytoplasm)
   Genes: PDX3 [YBR035C]

4. pyridoxal oxidase, EC 1.4.3.5
   ammonium + 2 H2O + 0.5 oxygen + pyridoxal -> 2 hydrogen peroxide + pyridoxamine  (cytoplasm)
   Genes: PDX3 [YBR035C]

5. pyridoxamine kinase
   ATP + pyridoxamine -> ADP + H+ + pyridoxamine 5'-phosphate  (cytoplasm)
   Genes: BUD17 [YNR027W]

6. pyridoxamine 5'-phosphate oxidase, EC 1.4.3.5
   H2O + oxygen + pyridoxamine 5'-phosphate -> ammonium + hydrogen peroxide + pyridoxal 5'-phosphate  (cytoplasm)
   Genes: PDX3 [YBR035C]

7. pyridoxamine phosphatase
   H2O + pyridoxamine 5'-phosphate -> phosphate + pyridoxamine  (cytoplasm)

8. pyridoxal kinase
   ATP + pyridoxal -> ADP + H+ + pyridoxal 5'-phosphate  (cytoplasm)
   Genes: BUD17 [YNR027W]